One subsystem of lista-GEM (LabFisUFV/lista-GEM), a genome-scale metabolic model of an organism or community that the file does not name: 22 reactions and 22 genes.
The model file names no subsystems; reactions are grouped by the subsystem or pathway that their identifiers have in BiGG, VMH, KEGG or MetaCyc, so a group may be only a fragment of its pathway.

- D-fructose 1-phosphate ⇌ D-glyceraldehyde + dihydroxyacetone phosphate in the cytoplasm. D-fructose 1-phosphate D-glyceraldehyde-3-phosphate-lyase (EC 4.1.2.13), encoded by ODQ72705.1. Included by getModelFromHomology
- D-fructose 1,6-bisphosphate ⇌ dihydroxyacetone phosphate + glyceraldehyde 3-phosphate in the cytoplasm. fructose-bisphosphate aldolase (EC 4.1.2.13), encoded by ODQ72705.1. Included by getModelFromHomology
- sedoheptulose 1,7-bisphosphate ⇌ D-erythrose 4-phosphate + dihydroxyacetone phosphate in the cytoplasm. sedoheptulose 1,7-bisphosphate D-glyceraldehyde-3-phosphate-lyase (EC 4.1.2.13), encoded by ODQ72705.1. Included by getModelFromHomology
- glyceraldehyde 3-phosphate + sedoheptulose 7-phosphate ⇌ D-erythrose 4-phosphate + D-fructose 6-phosphate in the cytoplasm. transaldolase (EC 2.2.1.2), encoded by ODQ75171.1. Included by getModelFromHomology
- D-erythrose 4-phosphate + D-xylulose 5-phosphate ⇌ D-fructose 6-phosphate + glyceraldehyde 3-phosphate in the cytoplasm. transketolase 2 (EC 2.2.1.1), encoded by ODQ68735.1 or ODQ71803.1 or ODQ73908.1 or ODQ68735.1 or ODQ71803.1 or ODQ73908.1. Included by getModelFromHomology
- D-glucose 6-phosphate ⇌ D-fructose 6-phosphate in the cytoplasm. glucose-6-phosphate isomerase (EC 5.3.1.9), encoded by ODQ75626.1. Included by getModelFromHomology
- ATP + D-fructose 6-phosphate → ADP + D-fructose 1,6-bisphosphate + H+ in the cytoplasm. phosphofructokinase (EC 2.7.1.11), encoded by ODQ68926.1. Included by getModelFromHomology
- D-fructose 1,6-bisphosphate + H2O → D-fructose 6-phosphate + phosphate in the cytoplasm. fructose-bisphosphatase (EC 3.1.3.11), encoded by ODQ71522.1. Included by getModelFromHomology
- D-xylulose 5-phosphate + ribose-5-phosphate ⇌ glyceraldehyde 3-phosphate + sedoheptulose 7-phosphate in the cytoplasm. transketolase 1 (EC 2.2.1.1), encoded by ODQ68735.1 or ODQ71803.1 or ODQ73908.1 or ODQ68735.1 or ODQ71803.1 or ODQ73908.1. Included by getModelFromHomology
- ATP + sedoheptulose 7-phosphate → ADP + H+ + sedoheptulose 1,7-bisphosphate in the cytoplasm. phosphofructokinase (s7p) (EC 2.7.1.11), encoded by ODQ68926.1. Included by getModelFromHomology
- D-glucose 6-phosphate + NADP(+) → 6-O-phosphono-D-glucono-1,5-lactone + H+ + NADPH in the cytoplasm. glucose 6-phosphate dehydrogenase (EC 1.1.1.49), encoded by ODQ70167.1. Included by getModelFromHomology
- 6-O-phosphono-D-glucono-1,5-lactone + H2O → 6-phospho-D-gluconate + H+ in the cytoplasm. 6-phosphogluconolactonase (EC 3.1.1.31), encoded by ODQ70392.1. Included by getModelFromHomology
- 6-phospho-D-gluconate + NADP(+) → CO2 + D-ribulose 5-phosphate + NADPH in the cytoplasm. phosphogluconate dehydrogenase (EC 1.1.1.44), encoded by ODQ75057.1. Included by getModelFromHomology
- D-ribulose 5-phosphate ⇌ ribose-5-phosphate in the cytoplasm. ribose-5-phosphate isomerase (EC 5.3.1.6), encoded by ODQ74236.1. Included by getModelFromHomology
- alpha-D-ribose 1-phosphate(2-) ⇌ ribose-5-phosphate in the cytoplasm. phosphopentomutase (EC 5.4.2.2, 5.4.2.7), encoded by ODQ73134.1 or ODQ72706.1. Included by getModelFromHomology
- ATP + ribose-5-phosphate → AMP + H+ + PRPP in the cytoplasm. phosphoribosylpyrophosphate synthetase (EC 2.7.6.1), encoded by ODQ70135.1 or ODQ71930.1 or ODQ76129.1 or ODQ71930.1 or ODQ76129.1. Included by getModelFromHomology
- D-ribulose 5-phosphate ⇌ D-xylulose 5-phosphate in the cytoplasm. ribulose 5-phosphate 3-epimerase (EC 5.1.3.1), encoded by ODQ69509.1. Included by getModelFromHomology
- D-xylulose 5-phosphate + phosphate → acetyl-phosphate + glyceraldehyde 3-phosphate + H2O in the cytoplasm. phosphoketolase (EC 4.1.2.9), encoded by ODQ69371.1 or ODQ74137.1. Included by getModelFromHomology
- D-glucose 6-phosphate ⇌ D-glucose 1-phosphate in the cytoplasm. phosphoglucomutase (EC 5.4.2.2), encoded by ODQ72706.1. Included by getModelFromHomology
- ATP + 2-deoxy-D-ribose → ADP + H+ + 2-deoxy-D-ribose 5-phosphate in the cytoplasm. deoxyribokinase (EC 2.7.1.15), encoded by ODQ76181.1. Identified from homology to Yarrowia lipolytica
- ATP + D-ribose → ADP + H+ + ribose-5-phosphate in the cytoplasm. ribokinase (EC 2.7.1.15), encoded by ODQ76181.1. Identified from homology to Yarrowia lipolytica
- ATP + D-gluconate → 6-phospho-D-gluconate + ADP + H+ in the cytoplasm. ATP:D-Gluconate 6-phosphotransferase (EC 2.7.1.12), encoded by ODQ73540.1. Included by getModelFromHomology

Genes: ODQ70392.1, ODQ72705.1, ODQ71522.1, ODQ70167.1, ODQ75626.1, ODQ68926.1, ODQ72706.1, ODQ75057.1, ODQ73134.1, ODQ70135.1, ODQ71930.1, ODQ76129.1, ODQ74236.1, ODQ69509.1, ODQ75171.1, ODQ68735.1, ODQ71803.1, ODQ73908.1, ODQ69371.1, ODQ74137.1, ODQ76181.1, ODQ73540.1

Subsystem: Pentose phosphate pathway